Reactions with no subsystem in Corynebacterium aurimucosum ATCC 700975
Subsystem of AGORA 1.03 Corynebacterium aurimucosum ATCC 700975, a genome-scale metabolic model of Corynebacterium aurimucosum ATCC 700975. It holds 9 reactions and 15 genes.

1. ATP synthase (four protons for one ATP)
   ADP [cytosol] + 4 H+ [extracellular space] + phosphate [cytosol] → ATP [cytosol] + H2O [cytosol] + 3 H+ [cytosol]
   Genes: 548476.3.peg.1103 and 548476.3.peg.1104 and 548476.3.peg.1105 and 548476.3.peg.1106 and 548476.3.peg.1107 and 548476.3.peg.1108 and 548476.3.peg.1109 and 548476.3.peg.1110

2. cytochrome oxidase bd (ubiquinol-8: 2 protons)
   2 H+ [cytosol] + 0.5 O2 [cytosol] + Ubiquinol-8 [cytosol] → H2O [cytosol] + 2 H+ [extracellular space] + Ubiquinone-8 [cytosol]
   Genes: 548476.3.peg.1734 and 548476.3.peg.1735 and 548476.3.peg.1736

3. formate dehydrogenase (quinone-8: 2 protons), EC 1.2.2.1
   Formate [cytosol] + 3 H+ [cytosol] + Ubiquinone-8 [cytosol] → CO2 [cytosol] + 2 H+ [extracellular space] + Ubiquinol-8 [cytosol]
   Genes: g.2212.peg.2139 and g.2212.peg.2557 and unknown genes

4. ferredoxin oxidoreductase
   Reduced ferredoxin + NADP+ ⇌ Oxidized ferredoxin + H+ + NADPH  (cytosol)
   Genes: g.2212.peg.2215

5. NADH dehydrogenase (ubiquinone-8 )
   H+ + NADH + Ubiquinone-8 → NAD+ + Ubiquinol-8  (cytosol)
   Genes: g.2212.peg.124

6. NADH dehydrogenase (demethylmenaquinone-8 & 0 protons)
   2-Demethylmenaquinone 8 + H+ + NADH → 2-Demethylmenaquinol 8 + NAD+  (cytosol)
   Genes: g.2212.peg.124

7. cytochrome oxidase bd (menaquinol-8: 2 protons)
   2 H+ [cytosol] + Menaquinol 8 [cytosol] + 0.5 O2 [cytosol] → H2O [cytosol] + 2 H+ [extracellular space] + Menaquinone 8 [cytosol]
   Genes: 548476.3.peg.1734 and 548476.3.peg.1735 and 548476.3.peg.1736

8. NADH dehydrogenase (menaquinone-8 & 0 protons)
   H+ + Menaquinone 8 + NADH → Menaquinol 8 + NAD+  (cytosol)
   Genes: g.2212.peg.124

9. biomass438
   0.0030965 10-Formyltetrahydrofolate + 0.0030965 2-Demethylmenaquinone 8 + 0.0030965 5-Methyltetrahydrofolate + 0.0030965 acyl carrier protein + 0.025011 Peptidoglycan polymer (n subunits) + 0.0030965 Adenosylcobalamin + 0.42793 L-alanine + 0.0030965 S-Adenosyl-L-methionine + 0.2467 L-argininium(1+) + 0.20083 L-asparagine + 0.20083 L-aspartate(1-) + 40.1102 ATP + 0.0030965 calcium(2+) + 0.0030965 Chloride + 0.010648 cardiolipin (tetraoctadecanoyl, n-C18:0) + 0.010648 cardiolipin (14-methyl-hexadecanoyl, anteiso-C17) + 0.010648 cardiolipin (15-methyl-hexadecanoyl, iso-C17) + 0.0030965 CoA + 0.0030965 Co2+ + 0.025011 core oligosaccharide lipid A + 0.084104 CTP + 0.0030965 Cu2+ + 0.076146 L-cysteine + 0.012636 dATP + 0.019402 dCTP + 0.019402 dGTP + DNA replication + 0.012636 dTTP + 0.0030965 FAD + 0.0030965 Fe2+ + 0.0030965 Fe3+ + 0.21909 L-glutamine + 0.21909 L-glutamate(1-) + 0.50987 Glycine + 0.0030965 Reduced glutathione + 0.13541 GTP + 35.5403 H2O + 0.079264 L-histidine + 0.2418 L-isoleucine + 0.0030965 potassium + 0.37539 L-leucine + 0.28544 L-lysinium(1+) + 0.1278 L-methionine + 0.0030965 magnesium + 0.0030965 Mn2+ + 0.0030965 Menaquinone 8 + 0.0030965 NAD+ + 0.0030965 NADP+ + 0.010648 phosphatidylethanolamine (dioctadecanoyl, n-C18:0) + 0.010648 Phosphatidylethanolamine (14-methyl-hexadecanoyl, anteiso-C17) + 0.010648 Phosphatidylethanolamine (15-methyl-hexadecanoyl, iso-C17) + 0.010648 Phosphatidylglycerol (dioctadecanoyl, n-C18:0) + 0.010648 Phosphatidylglycerol (14-methyl-hexadecanoyl, anteiso-C17) + 0.010648 Phosphatidylglycerol (15-methyl-hexadecanoyl, iso-C17) + 0.15452 L-phenylalanine + 0.0030965 Protoheme + 0.18435 L-proline + Protein biosynthesis + 0.0030965 Putrescine + 0.0030965 Pyridoxal 5-phosphate + 0.0030965 Ubiquinone-8 + 0.0030965 Riboflavin + RNA transcription + 0.17946 L-serine + 0.0030965 Siroheme + 0.0030965 sulfate + 0.0030965 Spermidine + 0.0030965 5,6,7,8-Tetrahydrofolate + 0.0030965 Thiamine diphosphate + 0.21107 L-threonine + 0.047202 L-tryptophan + 0.12068 L-tyrosine + 0.025011 Undecaprenyl diphosphate + 0.090832 UTP + 0.35223 L-valine + 0.0030965 Zinc → 0.025011 Peptidoglycan polymer (n-1 subunits) + 40 ADP + 0.0030965 apoprotein + Produced biomass + 0.0030965 Cobinamide + 0.0030965 5,6-Dimethylbenzimidazole + 40 H+ + 39.9969 phosphate + 0.48459 Diphosphate  (cytosol)